One subsystem of Path2Models BMID000000142323, a genome-scale metabolic model of Alteromonas macleodii (strain Balearic Sea AD45): 3 reactions and 2 genes.
The model assigns no subsystems; reactions are grouped by the KEGG pathway of their KEGG reaction, so a group may be only a fragment of its pathway. Arrows are two-way because the pipeline did not curate directions.

1. Digalactosylceramide galactohydrolase, EC 3.2.1.22
   H2O + lactosyl-N-acylsphingosine ⇌ D-galactosyl-N-acylsphingosine + D-galactopyranose  (intracellular)
   Genes: AMBAS45_00960

2. R06099, EC 3.2.1.23
   H2O + lactosyl-N-acylsphingosine ⇌ beta-D-glucosyl-(1<->1)-ceramide + D-galactopyranose  (intracellular)
   Genes: AMBAS45_01150

3. UDP-galactose:beta-D-glucosyl-(1<->1)-ceramide beta-1,4-galactosyltransferase, EC 2.4.1.274, 2.4.1.275
   H(+) + UDP + lactosyl-N-acylsphingosine ⇌ beta-D-glucosyl-(1<->1)-ceramide + UDP-alpha-D-galactose  (intracellular)
   Genes: AMBAS45_01150

Genes: AMBAS45_00960, AMBAS45_01150

Subsystem: Sphingolipid metabolism